A KEGG organism pathway
Organism: Corynebacterium diphtheriae HC02 (Prokaryotes > Bacteria > Actinomycetota > Corynebacterium)
Derived from the reference map by orthology, which does not show that the pathway is active here.

Reaction sequence 1:
Step 1: Pyruvate => (S)-2-Acetolactate. (S)-2-Acetolactate + CO2 <=> 2 Pyruvate (R00226, EC 2.2.1.6). Catalysed by acetolactate synthase I/II/III large subunit: ilvB (CDHC02_1007); acetolactate synthase I/III small subunit: ilvN (CDHC02_1008).
Step 2: (S)-2-Acetolactate <=> 3-Hydroxy-3-methyl-2-oxobutanoic acid (R05071, EC 1.1.1.86). Catalysed by ketol-acid reductoisomerase: ilvC (CDHC02_1009).
Step 3: 3-Hydroxy-3-methyl-2-oxobutanoic acid <=> (R)-2,3-Dihydroxy-3-methylbutanoate. (R)-2,3-Dihydroxy-3-methylbutanoate + NADP+ <=> 3-Hydroxy-3-methyl-2-oxobutanoic acid + NADPH + H+ (R04440, EC 1.1.1.86). Catalysed by ketol-acid reductoisomerase: ilvC.
* Alternative to steps 2-3: (S)-2-Acetolactate => (R)-2,3-Dihydroxy-3-methylbutanoate. (R)-2,3-Dihydroxy-3-methylbutanoate + NADP+ <=> (S)-2-Acetolactate + NADPH + H+ (R04439, EC 1.1.1.86). Catalysed by ketol-acid reductoisomerase: ilvC.
Step 4: (R)-2,3-Dihydroxy-3-methylbutanoate => 3-Methyl-2-oxobutanoic acid. (R)-2,3-Dihydroxy-3-methylbutanoate <=> 3-Methyl-2-oxobutanoic acid + H2O (R04441, EC 4.2.1.9). Catalysed by dihydroxy-acid dehydratase: ilvD (CDHC02_1005).
Step 5: 3-Methyl-2-oxobutanoic acid => L-Valine. L-Valine + 2-Oxoglutarate <=> 3-Methyl-2-oxobutanoic acid + L-Glutamate (R01214, EC 2.6.1.42). Catalysed by branched-chain amino acid aminotransferase: ilvE (CDHC02_1520).
Step 6: New starting compound: 2-Oxobutanoate => (S)-2-Aceto-2-hydroxybutanoate. Pyruvate + 2-Oxobutanoate <=> (S)-2-Aceto-2-hydroxybutanoate + CO2 (R08648, EC 2.2.1.6). Catalysed by acetolactate synthase I/II/III large subunit: ilvB; acetolactate synthase I/III small subunit: ilvN.
Step 7: (S)-2-Aceto-2-hydroxybutanoate <=> (R)-3-Hydroxy-3-methyl-2-oxopentanoate (R05069, EC 1.1.1.86). Catalysed by ketol-acid reductoisomerase: ilvC.
Step 8: (R)-3-Hydroxy-3-methyl-2-oxopentanoate <=> (R)-2,3-Dihydroxy-3-methylpentanoate. (R)-2,3-Dihydroxy-3-methylpentanoate + NADP+ <=> (R)-3-Hydroxy-3-methyl-2-oxopentanoate + NADPH + H+ (R05068, EC 1.1.1.86). Catalysed by ketol-acid reductoisomerase: ilvC.
Step 9: (R)-2,3-Dihydroxy-3-methylpentanoate => (S)-3-Methyl-2-oxopentanoic acid. (R)-2,3-Dihydroxy-3-methylpentanoate <=> (S)-3-Methyl-2-oxopentanoic acid + H2O (R05070, EC 4.2.1.9). Catalysed by dihydroxy-acid dehydratase: ilvD.
Step 10: (S)-3-Methyl-2-oxopentanoic acid => L-Isoleucine. L-Isoleucine + 2-Oxoglutarate <=> (S)-3-Methyl-2-oxopentanoic acid + L-Glutamate (R02199, EC 2.6.1.42). Catalysed by branched-chain amino acid aminotransferase: ilvE.

Reaction sequence 2:
Step 1: 3-Methyl-2-oxobutanoic acid + Acetyl-CoA => alpha-Isopropylmalate. alpha-Isopropylmalate + CoA <=> Acetyl-CoA + 3-Methyl-2-oxobutanoic acid + H2O (R01213, EC 2.3.3.13). Catalysed by 2-isopropylmalate synthase: leuA (CDHC02_0220).
Step 2: alpha-Isopropylmalate <=> (2R,3S)-3-Isopropylmalate. alpha-Isopropylmalate <=> 2-Isopropylmaleate + H2O (R03968, EC 4.2.1.33). Catalysed by 3-isopropylmalate/(R)-2-methylmalate dehydratase large subunit: leuC (CDHC02_1037); 3-isopropylmalate/(R)-2-methylmalate dehydratase small subunit: leuD (CDHC02_1038). Then: (2R,3S)-3-Isopropylmalate <=> 2-Isopropylmaleate + H2O (R04001, EC 4.2.1.33). Catalysed by 3-isopropylmalate/(R)-2-methylmalate dehydratase large subunit: leuC; 3-isopropylmalate/(R)-2-methylmalate dehydratase small subunit: leuD.
Step 3: (2R,3S)-3-Isopropylmalate => 4-Methyl-2-oxopentanoate. (2R,3S)-3-Isopropylmalate + NAD+ <=> (2S)-2-Isopropyl-3-oxosuccinate + NADH + H+ (R04426, EC 1.1.1.85). Catalysed by 3-isopropylmalate dehydrogenase: leuB (CDHC02_1014). Then: 4-Methyl-2-oxopentanoate + CO2 <=> (2S)-2-Isopropyl-3-oxosuccinate (R01652). Non-enzymatic.

Reaction sequence 3 (genes listed for only part of it):
Step 1: Pyruvate => (R)-2-Methylmalate. Reaction R07399. No gene is listed for this step.
Step 2: (R)-2-Methylmalate => 2-Methylmaleate. (R)-2-Methylmalate <=> 2-Methylmaleate + H2O (R03896, EC 4.2.1.35). Catalysed by 3-isopropylmalate/(R)-2-methylmalate dehydratase large subunit: leuC; 3-isopropylmalate/(R)-2-methylmalate dehydratase small subunit: leuD.
Step 3: 2-Methylmaleate => D-erythro-3-Methylmalate. 2-Methylmaleate + H2O <=> D-erythro-3-Methylmalate (R03898, EC 4.2.1.35). Catalysed by 3-isopropylmalate/(R)-2-methylmalate dehydratase large subunit: leuC; 3-isopropylmalate/(R)-2-methylmalate dehydratase small subunit: leuD.
Step 4: D-erythro-3-Methylmalate => 2-Oxobutanoate. 2-Oxobutanoate + CO2 + NADH + H+ <=> D-erythro-3-Methylmalate + NAD+ (R00994, EC 1.1.1.85). Catalysed by 3-isopropylmalate dehydrogenase: leuB.

Further reactions:
* L-Threonine => 2-Oxobutanoate. L-Threonine <=> 2-Oxobutanoate + Ammonia (R00996, EC 4.3.1.19). Catalysed by threonine dehydratase: ilvA (CDHC02_1465).
* 3-Methyl-2-oxobutanoic acid <=> L-Valine. L-Valine + Pyruvate <=> 3-Methyl-2-oxobutanoic acid + L-Alanine (R01215, EC 2.6.1.66). Catalysed by alanine-synthesizing transaminase: alaT (CDHC02_2031).
* L-Leucine <=> 4-Methyl-2-oxopentanoate. L-Leucine + 2-Oxoglutarate <=> 4-Methyl-2-oxopentanoate + L-Glutamate (R01090, EC 2.6.1.42). Catalysed by branched-chain amino acid aminotransferase: ilvE.

Name of this pathway: Valine, leucine and isoleucine biosynthesis - Corynebacterium diphtheriae HC02
KEGG pathway cde00290
Class: Metabolism > Amino acid metabolism

Modules complete in this genome:
* Valine/isoleucine biosynthesis, pyruvate => valine / 2-oxobutanoate => isoleucine (M00019)
* Isoleucine biosynthesis, threonine => 2-oxobutanoate => isoleucine (M00570)
* Leucine biosynthesis, 2-oxoisovalerate => 2-oxoisocaproate (M00432)
